ecoli_k12 (kshitijtandon/fisabio-gapseq-workshop): mycobacterial sulfolipid biosynthesis
Organism: an organism or community that the file does not name
6 reactions and 2 genes.

1. Dodecanoyl-[acyl-carrier-protein] hydrolase, EC 3.1.2.14
   H2O + Dodecanoyl-ACP → H+ + ACP + ddca  (cytosol)
   Genes: NP_415027.1 or NP_417926.1

2. fatty-acyl-ACP hydrolase, EC 3.1.2.14
   H2O + Decanoyl-ACP → H+ + ACP + Decanoate  (cytosol)
   Genes: NP_415027.1

3. fatty-acyl-ACP hydrolase, EC 3.1.2.14
   H2O + Myristoyl-ACP → H+ + ACP + Myristic acid  (cytosol)
   Genes: NP_415027.1

4. fatty-acyl-ACP hydrolase, EC 3.1.2.14
   H2O + Octanoyl-ACP → H+ + ACP + octanoate  (cytosol)
   Genes: NP_415027.1

5. fatty-acyl-ACP hydrolase, EC 3.1.2.14
   H2O + Octadecanoyl-ACP → H+ + ACP + ocdca  (cytosol)
   Genes: NP_415027.1

6. RXN-9548, EC 3.1.2.14
   H2O + Stearoyl-[acyl-carrier protein] → H+ + ACP + ocdca  (cytosol)
   Genes: NP_415027.1

Genes: NP_415027.1, NP_417926.1